L-lysine biosynthesis VI in an organism or community that the file does not name
Subsystem of B_wexlerae (DriesClose/Validation-PaRMMoSaHN), a genome-scale metabolic model of an organism or community that the file does not name. It holds 8 reactions and 8 genes.

1. ATP:L-aspartate 4-phosphotransferase (rxn00337_c0), EC 2.7.2.4
   ATP + L-Aspartate ⇌ ADP + 4-Phospho-L-aspartate  (cytosol)
   Genes: KMAKEL_11755

2. L-Aspartate-4-semialdehyde:NADP+ oxidoreductase (phosphorylating) (rxn01643_c0), EC 1.2.1.11
   Phosphate + NADP + L-Aspartate4-semialdehyde ⇌ H+ + NADPH + 4-Phospho-L-aspartate  (cytosol)
   Genes: KMAKEL_01320

3. L-Aspartate-4-semialdehyde hydro-lyase (adding pyruvate and cyclizing) (rxn01644_c0), EC 4.3.3.7, 4.2.1.52
   Pyruvate + L-Aspartate4-semialdehyde → H2O + H+ + (2S,4S)-4-Hydroxy-2,3,4,5-tetrahydrodipicolinate  (cytosol)
   Genes: KMAKEL_11685

4. 2,3,4,5-Tetrahydrodipicolinate:NAD+ oxidoreductase (rxn02928_c0), EC 1.17.1.8, 1.3.1.26
   H+ + NADH + (2S,4S)-4-Hydroxy-2,3,4,5-tetrahydrodipicolinate → H2O + NAD + tetrahydrodipicolinate  (cytosol)
   Genes: KMAKEL_11690

5. 2,3,4,5-Tetrahydrodipicolinate:NADP+ oxidoreductase (rxn02929_c0), EC 1.17.1.8, 1.3.1.26
   H+ + NADPH + (2S,4S)-4-Hydroxy-2,3,4,5-tetrahydrodipicolinate → H2O + NADP + tetrahydrodipicolinate  (cytosol)
   Genes: KMAKEL_11690

6. LL-2,6-Diaminoheptanedioate 2-epimerase (rxn01974_c0), EC 5.1.1.7
   LL-2,6-Diaminopimelate ⇌ meso-2,6-Diaminopimelate  (cytosol)
   Genes: KMAKEL_11735 or KMAKEL_12710

7. meso-2,6-diaminoheptanedioate carboxy-lyase (L-lysine-forming) (rxn00313_c0), EC 4.1.1.20
   H+ + meso-2,6-Diaminopimelate → CO2 + L-Lysine  (cytosol)
   Genes: KMAKEL_00585

8. LL-2,6-diaminoheptanedioate:2-oxoglutarate aminotransferase (rxn07441_c0), EC 2.6.1.83
   2-Oxoglutarate + LL-2,6-Diaminopimelate → H2O + H+ + L-Glutamate + tetrahydrodipicolinate  (cytosol)
   Genes: KMAKEL_01095